Pathway: Phosphotransferase system (PTS) - Chlamydia trachomatis L1/115
KEGG pathway ctlj02060
Organism: Chlamydia trachomatis L1/115 (Prokaryotes > Bacteria > Chlamydiota > Chlamydia)
Genes are placed on KEGG's reference pathway by orthology. The organism may not use every step.
Class: Environmental Information Processing > Membrane transport

[Interactions and regulation (reference wiring, genes placed by orthology)]
- L1115_00347 [ptsI] activates L1115_00348 [ptsH] by phosphorylation.
- Nitrogen is linked to L1115_00296 [ptsN]/L1115_00297 [ptsN] (relation type not given).

[Genes]
- L1115_00347: phosphoenolpyruvate-protein phosphotransferase [K08483; EC 2.7.3.9]
- L1115_00348: bifunctional PTS system fructose-specific transporter subunit IIA/HPr protein [K02784]
- L1115_00296: PTS system sugar transporter subunit IIA [K02806; EC 2.7.1.-]
- L1115_00297: PTS system sugar transporter subunit IIA [K02806; EC 2.7.1.-]
